One subsystem of 584657.9 (emmamglass/ProbioticsAndWomensHealth), a genome-scale metabolic model of Intrasporangium chromatireducens Q5-1: 8 reactions and 19 genes.
The model file names no subsystems; reactions are grouped by the subsystem or pathway that their identifiers have in BiGG, VMH, KEGG or MetaCyc, so a group may be only a fragment of its pathway.
Gene identifiers with a prefix, such as ica:Intca_2262, appear to be sequence matches in KEGG and can belong to other species.

1. ATP:propanoate adenyltransferase, EC 6.2.1.1, 6.2.1.17
   ATP + Propionate -> Propionyladenylate + PPi  (cytosol)
   Genes: ica:Intca_2262 or mpi:Mpet_1079 or lok:Loa_02491 or ica:Intca_0516 or rop:ROP_45780 or hmc:HYPMC_1937 or pmad:BAY61_21925 or ica:Intca_0366 or req:REQ_18470 or azz:DEW08_02685 or serj:SGUI_2166

2. Propionyladenylate:Coa Propionyltransferase, EC 6.2.1.1, 6.2.1.17
   CoA + Propionyladenylate <-> AMP + H+ + Propionyl-CoA  (cytosol)
   Genes: ica:Intca_2262 or mpi:Mpet_1079 or lok:Loa_02491 or ica:Intca_0516 or rop:ROP_45780 or hmc:HYPMC_1937 or pmad:BAY61_21925 or ica:Intca_0366 or req:REQ_18470 or azz:DEW08_02685 or serj:SGUI_2166

3. Propanoate:CoA ligase (ADP-forming), EC 6.2.1.13
   Propionate + ATP + CoA <-> ADP + Phosphate + Propionyl-CoA  (cytosol)
   Genes: teu:TEU_10115 or psuu:Psuf_001380 or mka:MK1246

4. 2-oxobutanoate:ferredoxin 2-oxidoreductase (CoA-propanoylating), EC 1.2.7.1, 1.2.7.2
   CoA + 2-Oxobutyrate + 2 Oxidizedferredoxin <-> CO2 + H+ + Propionyl-CoA + 2 Reducedferredoxin  (cytosol)
   Genes: aco:Amico_1314

5. PTAALT-RXN, EC 2.3.1.-, 2.3.1.222, 2.3.1.8
   Phosphate + Propionyl-CoA <-> CoA + Propionyl phosphate  (cytosol)
   Genes: ica:Intca_0705

6. ATP:propanoate phosphotransferase, EC 2.7.2.1, 2.7.2.15
   ATP + Propionate <-> Propionyl phosphate + ADP  (cytosol)
   Genes: ica:Intca_0704

7. 2-Hydroxybutane-1,2,3-tricarboxylate hydro-lyase, EC 4.2.1.79
   2-Methylcitrate <-> cis-2-Methylaconitate + H2O  (cytosol)
   Genes: tti:THITH_04910

8. 2-Hydroxybutyrate:NAD+ oxidoreductase, EC 1.1.1.27
   2-Hydroxybutyrate + NAD <-> NADH + H+ + 2-Oxobutyrate  (cytosol)
   Genes: buz:AYM40_29305

Genes: ica:Intca_2262, mpi:Mpet_1079, lok:Loa_02491, ica:Intca_0516, rop:ROP_45780, hmc:HYPMC_1937, pmad:BAY61_21925, ica:Intca_0366, req:REQ_18470, azz:DEW08_02685, serj:SGUI_2166, ica:Intca_0704, tti:THITH_04910, teu:TEU_10115, psuu:Psuf_001380, mka:MK1246, aco:Amico_1314, ica:Intca_0705, buz:AYM40_29305

Subsystem: Propanoate metabolism